Lipoic acid metabolism - Streptomyces sp. MOE7
KEGG pathway stro00785
Organism: Streptomyces sp. MOE7 (Prokaryotes > Bacteria > Actinomycetota > Streptomyces)
The steps and any description are KEGG's general ones. This genome's genes are matched to them by orthology.
Class: Metabolism > Metabolism of cofactors and vitamins

[Lipoic acid biosynthesis, plants and bacteria, octanoyl-ACP => dihydrolipoyl-E2/H (module M00881, complete in this genome)]
1) Octanoyl-[acp] => [Lipoyl-carrier protein E2]-N6-octanoyl-L-lysine. Octanoyl-[acp] + Lipoyl-carrier protein E2 <=> [Lipoyl-carrier protein E2]-N6-octanoyl-L-lysine + Acyl-carrier protein (R12427, EC 2.3.1.181). Catalysed by lipoyl(octanoyl) transferase: STRMOE7_11745.
2) [Lipoyl-carrier protein E2]-N6-octanoyl-L-lysine => Enzyme N6-(dihydrolipoyl)lysine. [Lipoyl-carrier protein E2]-N6-octanoyl-L-lysine + [Fe-S] cluster scaffold protein carrying a [4Fe-4S]2+ cluster + 2 S-Adenosyl-L-methionine + 2 Reduced [2Fe-2S] ferredoxin + 8 H+ <=> Enzyme N6-(dihydrolipoyl)lysine + [Fe-S] cluster scaffold protein + 2 Hydrogen sulfide + 4 Fe2+ + 2 L-Methionine + 2 5'-Deoxyadenosine + 2 Oxidized [2Fe-2S] ferredoxin (R12423, EC 2.8.1.8). Catalysed by lipoyl synthase: STRMOE7_11750.
3) From the substrate of step 1: Octanoyl-[acp] => [Glycine cleavage system H]-N6-octanoyl-L-lysine. Octanoyl-[acp] + Glycine cleavage system H <=> [Glycine cleavage system H]-N6-octanoyl-L-lysine + Acyl-carrier protein (R12428, EC 2.3.1.181). Catalysed by lipoyl(octanoyl) transferase: STRMOE7_11745.
4) [Glycine cleavage system H]-N6-octanoyl-L-lysine => Dihydrolipoylprotein. [Glycine cleavage system H]-N6-octanoyl-L-lysine + [Fe-S] cluster scaffold protein carrying a [4Fe-4S]2+ cluster + 2 S-Adenosyl-L-methionine + 2 Reduced [2Fe-2S] ferredoxin + 8 H+ <=> Dihydrolipoylprotein + [Fe-S] cluster scaffold protein + 2 Hydrogen sulfide + 4 Fe2+ + 2 L-Methionine + 2 5'-Deoxyadenosine + 2 Oxidized [2Fe-2S] ferredoxin (R12424, EC 2.8.1.8). Catalysed by lipoyl synthase: STRMOE7_11750.

[Glycine cleavage system (module M00621, complete in this genome)]
1) Glycine + Lipoylprotein <=> [Protein]-S8-aminomethyldihydrolipoyllysine + CO2 (R03425, EC 1.4.4.2). Catalysed by glycine cleavage system P protein (glycine dehydrogenase): STRMOE7_06205.
2) [Protein]-S8-aminomethyldihydrolipoyllysine + Tetrahydrofolate <=> Dihydrolipoylprotein + 5,10-Methylenetetrahydrofolate + Ammonia (R04125, EC 2.1.2.10). Catalysed by glycine cleavage system T protein (aminomethyltransferase): STRMOE7_26850.
3) Dihydrolipoylprotein <=> Lipoylprotein. Dihydrolipoylprotein + NAD+ <=> Lipoylprotein + NADH + H+ (R03815, EC 1.8.1.4). Catalysed by dihydrolipoyl dehydrogenase: STRMOE7_11690.
4) From the substrate of step 2: Glycine + Tetrahydrofolate => Ammonia + 5,10-Methylenetetrahydrofolate. Glycine + Tetrahydrofolate + NAD+ <=> 5,10-Methylenetetrahydrofolate + Ammonia + CO2 + NADH + H+ (R01221, EC 1.4.1.27). Catalysed by glycine cleavage system P protein (glycine dehydrogenase): STRMOE7_06205; dihydrolipoyl dehydrogenase: STRMOE7_11690; glycine cleavage system T protein (aminomethyltransferase): STRMOE7_26850; glycine cleavage system H protein: STRMOE7_26845.

[Further reactions]
  Pyruvate + Thiamin diphosphate => 2-(alpha-Hydroxyethyl)thiamine diphosphate. Pyruvate + Thiamin diphosphate <=> 2-(alpha-Hydroxyethyl)thiamine diphosphate + CO2 (R00014, EC 1.2.4.1). Catalysed by pyruvate dehydrogenase E1 component: STRMOE7_12775, STRMOE7_11705.
  2-(alpha-Hydroxyethyl)thiamine diphosphate + Enzyme N6-(lipoyl)lysine <=> [Dihydrolipoyllysine-residue acetyltransferase] S-acetyldihydrolipoyllysine + Thiamin diphosphate (R03270, EC 1.2.4.1). Catalysed by pyruvate dehydrogenase E1 component: STRMOE7_12775, STRMOE7_11705.
  Enzyme N6-(dihydrolipoyl)lysine <=> Enzyme N6-(lipoyl)lysine. Enzyme N6-(dihydrolipoyl)lysine + NAD+ <=> Enzyme N6-(lipoyl)lysine + NADH + H+ (R07618, EC 1.8.1.4). Catalysed by dihydrolipoyl dehydrogenase: STRMOE7_11690.
  Links Enzyme N6-(dihydrolipoyl)lysine + 2-Methylpropanoyl-CoA and [Dihydrolipoyllysine-residue (2-methylpropanoyl)transferase] S-(2-methylpropanoyl)dihydrolipoyllysine. 2-Methylpropanoyl-CoA + Enzyme N6-(dihydrolipoyl)lysine <=> CoA + [Dihydrolipoyllysine-residue (2-methylpropanoyl)transferase] S-(2-methylpropanoyl)dihydrolipoyllysine (R02662, EC 2.3.1.168). Catalysed by 2-oxoisovalerate dehydrogenase E2 component (dihydrolipoyl transacylase): STRMOE7_19510, STRMOE7_19585.
  Links Enzyme N6-(dihydrolipoyl)lysine + (S)-2-Methylbutanoyl-CoA and [Dihydrolipoyllysine-residue (2-methylpropanoyl)transferase] S-(2-methylbutanoyl)dihydrolipoyllysine. (S)-2-Methylbutanoyl-CoA + Enzyme N6-(dihydrolipoyl)lysine <=> CoA + [Dihydrolipoyllysine-residue (2-methylpropanoyl)transferase] S-(2-methylbutanoyl)dihydrolipoyllysine (R03174, EC 2.3.1.168). Catalysed by 2-oxoisovalerate dehydrogenase E2 component (dihydrolipoyl transacylase): STRMOE7_19510, STRMOE7_19585.
  Links Enzyme N6-(dihydrolipoyl)lysine + 3-Methylbutanoyl-CoA and [Dihydrolipoyllysine-residue (2-methylpropanoyl)transferase] S-(3-methylbutanoyl)dihydrolipoyllysine. 3-Methylbutanoyl-CoA + Enzyme N6-(dihydrolipoyl)lysine <=> CoA + [Dihydrolipoyllysine-residue (2-methylpropanoyl)transferase] S-(3-methylbutanoyl)dihydrolipoyllysine (R04097, EC 2.3.1.168). Catalysed by 2-oxoisovalerate dehydrogenase E2 component (dihydrolipoyl transacylase): STRMOE7_19510, STRMOE7_19585.
  2-Oxoglutarate + Thiamin diphosphate => 3-Carboxy-1-hydroxypropyl-ThPP. 2-Oxoglutarate + Thiamin diphosphate <=> 3-Carboxy-1-hydroxypropyl-ThPP + CO2 (R00621, EC 1.2.4.2). Catalysed by multifunctional 2-oxoglutarate metabolism enzyme: kgd (STRMOE7_26065).
  3-Carboxy-1-hydroxypropyl-ThPP + Enzyme N6-(lipoyl)lysine <=> [Dihydrolipoyllysine-residue succinyltransferase] S-succinyldihydrolipoyllysine + Thiamin diphosphate (R03316, EC 1.2.4.2). Catalysed by multifunctional 2-oxoglutarate metabolism enzyme: kgd.
  Links Thiamin diphosphate + 3-Methyl-2-oxobutanoic acid and 2-Methyl-1-hydroxypropyl-ThPP. 3-Methyl-2-oxobutanoic acid + Thiamin diphosphate <=> 2-Methyl-1-hydroxypropyl-ThPP + CO2 (R07599, EC 1.2.4.4). Catalysed by 2-oxoisovalerate dehydrogenase E1 component subunit alpha: STRMOE7_19595, STRMOE7_19520; 2-oxoisovalerate dehydrogenase E1 component subunit beta: STRMOE7_19515, STRMOE7_19590.
  Links 2-Methyl-1-hydroxypropyl-ThPP + Enzyme N6-(lipoyl)lysine and Thiamin diphosphate + [Dihydrolipoyllysine-residue (2-methylpropanoyl)transferase] S-(2-methylpropanoyl)dihydrolipoyllysine. 2-Methyl-1-hydroxypropyl-ThPP + Enzyme N6-(lipoyl)lysine <=> [Dihydrolipoyllysine-residue (2-methylpropanoyl)transferase] S-(2-methylpropanoyl)dihydrolipoyllysine + Thiamin diphosphate (R07600, EC 1.2.4.4). Catalysed by 2-oxoisovalerate dehydrogenase E1 component subunit alpha: STRMOE7_19595, STRMOE7_19520; 2-oxoisovalerate dehydrogenase E1 component subunit beta: STRMOE7_19515, STRMOE7_19590.
  Links Thiamin diphosphate + 4-Methyl-2-oxopentanoate and 3-Methyl-1-hydroxybutyl-ThPP. 4-Methyl-2-oxopentanoate + Thiamin diphosphate <=> 3-Methyl-1-hydroxybutyl-ThPP + CO2 (R07601, EC 1.2.4.4). Catalysed by 2-oxoisovalerate dehydrogenase E1 component subunit alpha: STRMOE7_19595, STRMOE7_19520; 2-oxoisovalerate dehydrogenase E1 component subunit beta: STRMOE7_19515, STRMOE7_19590.
  Links 3-Methyl-1-hydroxybutyl-ThPP + Enzyme N6-(lipoyl)lysine and Thiamin diphosphate + [Dihydrolipoyllysine-residue (2-methylpropanoyl)transferase] S-(3-methylbutanoyl)dihydrolipoyllysine. 3-Methyl-1-hydroxybutyl-ThPP + Enzyme N6-(lipoyl)lysine <=> [Dihydrolipoyllysine-residue (2-methylpropanoyl)transferase] S-(3-methylbutanoyl)dihydrolipoyllysine + Thiamin diphosphate (R07602, EC 1.2.4.4). Catalysed by 2-oxoisovalerate dehydrogenase E1 component subunit alpha: STRMOE7_19595, STRMOE7_19520; 2-oxoisovalerate dehydrogenase E1 component subunit beta: STRMOE7_19515, STRMOE7_19590.
  Links Thiamin diphosphate + (S)-3-Methyl-2-oxopentanoic acid and 2-Methyl-1-hydroxybutyl-ThPP. (S)-3-Methyl-2-oxopentanoic acid + Thiamin diphosphate <=> 2-Methyl-1-hydroxybutyl-ThPP + CO2 (R07603, EC 1.2.4.4). Catalysed by 2-oxoisovalerate dehydrogenase E1 component subunit alpha: STRMOE7_19595, STRMOE7_19520; 2-oxoisovalerate dehydrogenase E1 component subunit beta: STRMOE7_19515, STRMOE7_19590.
  Links 2-Methyl-1-hydroxybutyl-ThPP + Enzyme N6-(lipoyl)lysine and Thiamin diphosphate + [Dihydrolipoyllysine-residue (2-methylpropanoyl)transferase] S-(2-methylbutanoyl)dihydrolipoyllysine. 2-Methyl-1-hydroxybutyl-ThPP + Enzyme N6-(lipoyl)lysine <=> [Dihydrolipoyllysine-residue (2-methylpropanoyl)transferase] S-(2-methylbutanoyl)dihydrolipoyllysine + Thiamin diphosphate (R07604, EC 1.2.4.4). Catalysed by 2-oxoisovalerate dehydrogenase E1 component subunit alpha: STRMOE7_19595, STRMOE7_19520; 2-oxoisovalerate dehydrogenase E1 component subunit beta: STRMOE7_19515, STRMOE7_19590.
  [Dihydrolipoyllysine-residue succinyltransferase] S-succinyldihydrolipoyllysine => Succinyl-CoA + Enzyme N6-(dihydrolipoyl)lysine. Succinyl-CoA + Enzyme N6-(dihydrolipoyl)lysine <=> CoA + [Dihydrolipoyllysine-residue succinyltransferase] S-succinyldihydrolipoyllysine (R02570, EC 2.3.1.61). Catalysed by multifunctional 2-oxoglutarate metabolism enzyme: kgd.
  (R)-Lipoate => Lipoyl-AMP. ATP + (R)-Lipoate <=> Diphosphate + Lipoyl-AMP (R07770, EC 6.3.1.20). Catalysed by lipoate---protein ligase: STRMOE7_30960.
  Octanoic acid => [Lipoyl-carrier protein E2]-N6-octanoyl-L-lysine. ATP + Octanoic acid + Lipoyl-carrier protein E2 <=> [Lipoyl-carrier protein E2]-N6-octanoyl-L-lysine + AMP + Diphosphate (R12429, EC 6.3.1.20). Catalysed by lipoate---protein ligase: STRMOE7_30960.
  (R)-Lipoate => Lipoylprotein. ATP + (R)-Lipoate + Glycine cleavage system H <=> Lipoylprotein + AMP + Diphosphate (R12433, EC 6.3.1.20). Catalysed by lipoate---protein ligase: STRMOE7_30960.
  Dihydrolipoate => Dihydrolipoyl-AMP. ATP + Dihydrolipoate <=> Dihydrolipoyl-AMP + Diphosphate (R12434). Catalysed by lipoate---protein ligase: STRMOE7_30960.
  (R)-Lipoate => Enzyme N6-(lipoyl)lysine. ATP + (R)-Lipoate + Lipoyl-carrier protein E2 <=> Enzyme N6-(lipoyl)lysine + AMP + Diphosphate (R12449, EC 6.3.1.20). Catalysed by lipoate---protein ligase: STRMOE7_30960.

[Modules complete in this genome]
  Glycine cleavage system (M00621)
  Lipoic acid biosynthesis, plants and bacteria, octanoyl-ACP => dihydrolipoyl-E2/H (M00881)
